Xylene degradation - Alicyclobacillus acidocaldarius subsp. acidocaldarius Tc-4-1
KEGG pathway aad00622
Organism: Alicyclobacillus acidocaldarius subsp. acidocaldarius Tc-4-1 (Prokaryotes > Bacteria > Bacilli > Alicyclobacillus)
Derived from the reference map by orthology, which does not show that the pathway is active here.
Class: Metabolism > Xenobiotics biodegradation and metabolism

Reactions
  2-Hydroxy-2,4-pentadienoate => 4-Hydroxy-2-oxopentanoate. 2-Hydroxy-2,4-pentadienoate + H2O <=> 4-Hydroxy-2-oxopentanoate (R02601, EC 4.2.1.80). Catalysed by 2-keto-4-pentenoate hydratase: mhpD (TC41_1517).
  4-Hydroxy-2-oxopentanoate => Pyruvate + Acetaldehyde. Acetaldehyde + Pyruvate <=> 4-Hydroxy-2-oxopentanoate (R00750, EC 4.1.3.39). Catalysed by 4-hydroxy 2-oxovalerate aldolase: mhpE (TC41_1515); 4-hydroxy-2-oxovalerate/4-hydroxy-2-oxohexanoate aldolase: mhpE (TC41_0802).
  Acetaldehyde <=> Acetyl-CoA. Acetaldehyde + CoA + NAD+ <=> Acetyl-CoA + NADH + H+ (R00228, EC 1.2.1.10). Catalysed by acetaldehyde dehydrogenase: mhpF (TC41_1516), mhpF (TC41_0801).
  2-Hydroxy-5-methyl-cis,cis-muconic semialdehyde => 2-Hydroxy-5-methyl-cis,cis-muconate. 2-Hydroxy-5-methyl-cis,cis-muconic semialdehyde + NAD+ + H2O <=> 2-Hydroxy-5-methyl-cis,cis-muconate + NADH + H+ (R05353, EC 1.2.1.85). Catalysed by aminomuconate-semialdehyde/2-hydroxymuconate-6-semialdehyde dehydrogenase: hpaE (TC41_1518).
  2-Hydroxy-5-methyl-cis,cis-muconate <=> 2-Oxo-5-methyl-cis-muconate (R05389, EC 5.3.2.6). Catalysed by 4-oxalocrotonate tautomerase: TC41_1513.
  2-Oxo-5-methyl-cis-muconate => 2-Hydroxy-cis-hex-2,4-dienoate. 2-Oxo-5-methyl-cis-muconate <=> 2-Hydroxy-cis-hex-2,4-dienoate + CO2 (R05374, EC 4.1.1.77). Catalysed by 2-oxo-3-hexenedioate decarboxylase: TC41_1514.
  4-Hydroxy-2-oxohexanoic acid => Pyruvate + Propanal. Propanal + Pyruvate <=> 4-Hydroxy-2-oxohexanoic acid (R05298, EC 4.1.3.43). Catalysed by 4-hydroxy-2-oxovalerate/4-hydroxy-2-oxohexanoate aldolase: mhpE.
